# De Novo Triacylglycerol Biosynthesis TG(22:2(13Z,16Z)/20:3(5Z,8Z,11Z)/22:2(13Z,16Z)) (PW175300)

Organism: Rattus norvegicus
Category: Metabolic
Propagated by homology from PW025959

## Summary
A triglyceride (TG, triacylglycerol, TAG, or triacylglyceride) is an ester derived from glycerol and three fatty acids. Triglycerides are the main constituents of body fat in humans and other animals, as well as vegetable fat. They are also present in the blood to enable the bidirectional transference of adipose fat and blood glucose from the liver, and are a major component of human skin oils. (Wikipedia) De novo biosynthesis of triglycerides is also known as the phosphatidic acid pathway, and it is mainly associated with the liver and adipose tissue. All membrane-localized enzymes are coloured dark green in the image. First, dihydroxyacetone phosphate (or glycerone phosphate) from glycolysis is used by the cytosolic enzyme glycerol-3-phosphate dehydrogenase [NAD(+)] to synthesize sn-glycerol 3-phosphate. Second, the mitochondrial outer membrane enzyme glycerol-3-phosphate acyltransferase esterifies an acyl-group to the sn-1 position of sn-glycerol 3-phosphate to form 1-acyl-sn-glycerol 3-phosphate (lysophosphatidic acid or LPA). The next three steps are localized to the endoplasmic reticulum membrane. The enzyme 1-acyl-sn-glycerol-3-phosphate acyltransferase converts LPA into phosphatidic acid (1,2-diacyl-sn-glycerol 3-phosphate) by esterifying an acyl-group to the sn-2 position of the glycerol backbone. Next, magnesium-dependent phosphatidate phosphatase catalyzes the conversion of phosphatidic acid into diacylglycerol. Last, the enzyme diacylglycerol O-acyltransferase synthesizes triacylglycerol from diacylglycerol and a fatty acyl-CoA.

## Proteins
Glycerol-3-phosphate dehydrogenase [NAD(+)], cytoplasmic (Gpd1, Q5I0F4)

## Metabolites
Coenzyme A; DG(22:2(13Z,16Z)/20:3(5Z,8Z,11Z)/0:0); Dihydroxyacetone phosphate; Docosadienoyl-CoA; Glycerol 3-phosphate; Hydrogen Ion; LysoPA(22:2(13Z,16Z)/0:0); Meadoyl-CoA; NAD; NADH; PA(22:2(13Z,16Z)/20:3(5Z,8Z,11Z)); Phosphate; TG(22:2(13Z,16Z)/20:3(5Z,8Z,11Z)/22:2(13Z,16Z)); Water

## Reactions among these elements
1. Dihydroxyacetone phosphate + NADH => Glycerol 3-phosphate + NAD; catalyst: Glycerol-3-phosphate dehydrogenase [NAD(+)], cytoplasmic
2. Docosadienoyl-CoA + Glycerol 3-phosphate => Coenzyme A + LysoPA(22:2(13Z,16Z)/0:0); catalyst: Glycerol-3-phosphate acyltransferase (Gpat2)
3. LysoPA(22:2(13Z,16Z)/0:0) + Meadoyl-CoA => Coenzyme A + PA(22:2(13Z,16Z)/20:3(5Z,8Z,11Z)); catalyst: 1-Acyl-sn-glycerol-3-phosphate acyltransferase
4. PA(22:2(13Z,16Z)/20:3(5Z,8Z,11Z)) + Water => DG(22:2(13Z,16Z)/20:3(5Z,8Z,11Z)/0:0) + Phosphate; catalyst: Phosphatidate phosphatase
5. DG(22:2(13Z,16Z)/20:3(5Z,8Z,11Z)/0:0) + Docosadienoyl-CoA => TG(22:2(13Z,16Z)/20:3(5Z,8Z,11Z)/22:2(13Z,16Z)) + Coenzyme A; catalyst: Diacylglycerol O-acyltransferase